One subsystem of 1219382.0 (lanl/friendlyNets), a genome-scale metabolic model of Acinetobacter nectaris: 22 reactions and 25 genes.
The model file names no subsystems; reactions are grouped by the subsystem or pathway that their identifiers have in BiGG, VMH, KEGG or MetaCyc, so a group may be only a fragment of its pathway.

- ATP + L-Aspartate <=> 4-Phospho-L-aspartate + ADP in the cytosol. ATP:L-aspartate 4-phosphotransferase (EC 2.7.2.4), encoded by MCF9046893.1.
- NADPH + H+ + 4-Phospho-L-aspartate => NADP + Phosphate + L-Aspartate4-semialdehyde in the cytosol. L-Aspartate-4-semialdehyde:NADP+ oxidoreductase (phosphorylating) (EC 1.2.1.11), encoded by MCF9045503.1.
- L-Homoserine + NAD <=> NADH + H+ + L-Aspartate4-semialdehyde in the cytosol. L-Homoserine:NAD+ oxidoreductase (EC 1.1.1.3), encoded by MCF9045762.1.
- NADP + L-Homoserine <=> NADPH + H+ + L-Aspartate4-semialdehyde in the cytosol. L-Homoserine:NADP+ oxidoreductase (EC 1.1.1.3), encoded by MCF9045762.1.
- H2O + O2 + Glycine => NH3 + H2O2 + Glyoxalate in the cytosol. glycine:oxygen oxidoreductase (deaminating) (EC 1.4.3.19, 1.4.3.2, 1.4.3.3), encoded by MCF9046333.1.
- Aminoacetone + H2O + O2 => 2-Oxopropanal + NH3 + H2O2 in the cytosol. Aminoacetone:oxygen oxidoreductase(deaminating)(flavin-containing) (EC 1.4.3.21, 1.4.3.4), encoded by MCF9047351.1.
- ATP + L-Homoserine => O-Phospho-L-homoserine + ADP + H+ in the cytosol. ATP:L-homoserine O-phosphotransferase (EC 2.7.1.39), encoded by MCF9045672.1.
- H2O + O-Phospho-L-homoserine => Phosphate + L-Threonine in the cytosol. O-phospho-L-homoserine phosphate-lyase (adding water;L-threonine-forming) (EC 4.2.3.1, 4.2.99.2), encoded by MCF9045761.1.
- L-Threonine => 2-Oxobutyrate + NH3 in the cytosol. L-threonine ammonia-lyase (2-oxobutanoate-forming) (EC 4.3.1.19), encoded by MCF9045400.1.
- phosphoserine + H2O => Phosphate + L-Serine in the cytosol. O-phospho-L-serine phosphohydrolase (EC 3.1.3.3), encoded by MCF9045491.1 or MCF9046661.1 or MCF9045379.1 or MCF9046300.1.
- L-Serine => NH3 + Pyruvate in the cytosol. L-serine ammonia-lyase (EC 4.2.1.13, 4.3.1.17, 4.3.1.19), encoded by MCF9045400.1.
- Pyruvate + L-Serine <=> Hydroxypyruvate + L-Alanine in the cytosol. L-Serine:pyruvate aminotransferase (EC 2.6.1.51), encoded by MCF9046458.1.
- 5-10-Methylenetetrahydrofolate + H2O + Glycine <=> Tetrahydrofolate + L-Serine in the cytosol. 5,10-Methylenetetrahydrofolate:glycine hydroxymethyltransferase (EC 2.1.2.1), encoded by MCF9046866.1.
- L-Serine + Indoleglycerol phosphate => H2O + L-Tryptophan + Glyceraldehyde3-phosphate in the cytosol. L-serine hydro-lyase [adding 1-C-(indol-3-yl)glycerol 3-phosphate; L-tryptophan and glyceraldehyde-3-phosphate-forming] (EC 4.2.1.20), encoded by MCF9046518.1 and MCF9047310.1.
- L-Serine + Homocysteine => H2O + (2R)-2-azaniumyl-4-{[(2R)-2-azaniumyl-2-carboxylatoethyl]sulfanyl}butanoate in the cytosol. L-serine hydro-lyase (adding homocysteine; L-cystathionine-forming) (EC 4.2.1.22), no gene assigned.
- S-Aminomethyldihydrolipoylprotein + Tetrahydrofolate => NH3 + 5-10-Methylenetetrahydrofolate + Dihydrolipolprotein in the cytosol. S-aminomethyldihydrolipoylprotein:(6S)-tetrahydrofolate aminomethyltransferase (ammonia-forming) (EC 2.1.2.10), encoded by MCF9045995.1.
- Dihydrolipolprotein + NAD <=> Lipoylprotein + NADH + H+ in the cytosol. dihydrolipoylprotein:NAD+ oxidoreductase (EC 1.8.1.4), encoded by MCF9047314.1.
- NAD + 3-Phosphoglycerate <=> 3-Phosphonooxypyruvate + NADH + H+ in the cytosol. 3-Phospho-D-glycerate:NAD+ 2-oxidoreductase (EC 1.1.1.95), encoded by MCF9046648.1 or MCF9045462.1.
- 2-Oxoglutarate + phosphoserine <=> L-Glutamate + 3-Phosphonooxypyruvate in the cytosol. 3-Phosphoserine:2-oxoglutarate aminotransferase (EC 2.6.1.52), encoded by MCF9047394.1.
- NAD + Choline <=> NADH + H+ + Betaine aldehyde in the cytosol. choline dehydrogenase (EC 1.1.1.1), encoded by MCF9045890.1 or MCF9046362.1 or MCF9047315.1.
- Betaine aldehyde + H2O + NAD => BET + NADH + 2 H+ in the cytosol. p-cumic alcohol:NAD+ oxidoreductase (EC 1.2.1.8), encoded by MCF9045889.1.
- H2O + NADP + Betaine aldehyde => NADPH + 2 H+ + BET in the cytosol. p-Cumic alcohol:NADP+ oxidoreductase (EC 1.2.1.8), encoded by MCF9045889.1.

Genes: MCF9045889.1, MCF9045400.1, MCF9047314.1, MCF9046893.1, MCF9046866.1, MCF9046333.1, MCF9047351.1, MCF9045762.1, MCF9045503.1, MCF9046458.1, MCF9045672.1, MCF9045491.1, MCF9046661.1, MCF9045379.1, MCF9046300.1, MCF9045761.1, MCF9046648.1, MCF9045462.1, MCF9045995.1, MCF9045890.1, MCF9046362.1, MCF9047315.1, MCF9046518.1, MCF9047310.1, MCF9047394.1

Subsystem: Glycine, serine and threonine metabolism